Thiamine metabolism in Johnsonella ignava
Subsystem of 43995.0 (lanl/friendlyNets), a genome-scale metabolic model of Johnsonella ignava. It holds 11 reactions and 8 genes.
The model file names no subsystems; reactions are grouped by the subsystem or pathway that their identifiers have in BiGG, VMH, KEGG or MetaCyc, so a group may be only a fragment of its pathway.

- Thiamin + ATP → TPP + AMP + H+ in the cytosol. ATP:thiamine diphosphotransferase (EC 2.7.6.2), encoded by EHI55849.1.
- H2O + Thiamin → 4-Methyl-5--2-hydroxyethyl-thiazole + H+ + Toxopyrimidine in the cytosol. Thiamin hydrolase (EC 3.5.99.2), encoded by EHI55427.1.
- Toxopyrimidine + ATP → 4-Amino-5-phosphomethyl-2-methylpyrimidine + ADP + H+ in the cytosol. ATP:4-amino-5-hydroxymethyl-2-methylpyrimidine 5-phosphotransferase (EC 2.7.1.49), encoded by EHI56694.1.
- ATP + H+ + 4-Amino-5-phosphomethyl-2-methylpyrimidine → ADP + 4-Amino-2-methyl-5-diphosphomethylpyrimidine in the cytosol. ATP:4-amino-2-methyl-5-phosphomethylpyrimidine phosphotransferase (EC 2.7.4.7), encoded by EHI56694.1.
- 4-Methyl-5--2-phosphoethyl-thiazole + 4-Amino-2-methyl-5-diphosphomethylpyrimidine → Thiamine phosphate + PPi in the cytosol. 2-methyl-4-amino-5-hydroxymethylpyrimidine-diphosphate:4-methyl-5-(2-phosphoethyl)-thiazole 2-methyl-4-aminopyridine-5-methenyltransferase (EC 2.5.1.3), encoded by EHI56695.1.
- ATP + H+ + Thiamine phosphate → ADP + TPP in the cytosol. ATP:thiamin-phosphate phosphotransferase (EC 2.7.4.16), encoded by EHI55651.1.
- 2 H+ + 4-Amino-2-methyl-5-diphosphomethylpyrimidine + 2-(2-Carboxy-4-methylthiazol-5-yl)ethyl phosphate → CO2 + PPi + Thiamine phosphate in the cytosol. thiamine-phosphate diphosphorylase (EC 2.5.1.3), encoded by EHI56695.1.
- Toxopyrimidine → AIR in the cytosol. rxn02485, no gene assigned.
- ATP + 4-Methyl-5--2-hydroxyethyl-thiazole → ADP + H+ + 4-Methyl-5--2-phosphoethyl-thiazole in the cytosol. ATP:4-methyl-5-(2-hydroxyethyl)-thiazole 2-phosphotransferase (EC 2.7.1.50), encoded by EHI56692.1.
- Pyruvate + H+ + Glyceraldehyde3-phosphate → CO2 + 1-deoxy-D-xylulose5-phosphate in the cytosol. 1-Deoxy-D-xylulose-5-phosphate pyruvate-lyase (carboxylating) (EC 2.2.1.7), encoded by EHI56524.1.
- (2R,5Z)-4-methyl-5-[2-(phosphonatooxy)ethylidene]-2,5-dihydro-1,3-thiazole-2-carboxylate → 2-(2-Carboxy-4-methylthiazol-5-yl)ethyl phosphate in the cytosol. 2-(2-carboxy-4-methylthiazol-5-yl)ethyl phosphate isomerase (EC 5.3.99.10), encoded by EHI55532.1.